Reactions with no subsystem in Saccharomyces cerevisiae S288C (part 61 of 128)
Subsystem of modelSCE_Glucoseoxidase (edkerk/pcSecYeastSpecies), a genome-scale metabolic model of Saccharomyces cerevisiae S288C. It holds 21269 reactions and 874 genes.

- monolysocardiolipin (2-16:1, 3-16:1, 4-18:1) + phosphatidylcholine (1-18:0, 2-18:1) → cardiolipin (1-18:1, 2-16:1, 3-16:1, 4-18:1) + 1-acylglycerophosphocholine (18:0) in the mitochondrial membrane. MLCL (2-16:1, 3-16:1, 4-18:1):PC (1-18:0, 2-18:1) acyltransferase, mitochondrial membrane, encoded by TAZ1.
- cardiolipin (1-18:1, 2-16:1, 3-16:1, 4-18:1) + 1-acylglycerophosphocholine (18:0) → monolysocardiolipin (2-16:1, 3-16:1, 4-18:1) + phosphatidylcholine (1-18:0, 2-18:1) in the mitochondrial membrane. MLCL (2-16:1, 3-16:1, 4-18:1):PC (1-18:0, 2-18:1) acyltransferase, mitochondrial membrane, encoded by TAZ1.
- monolysocardiolipin (2-16:1, 3-16:1, 4-18:1) + phosphatidylcholine (1-18:1, 2-18:1) → cardiolipin (1-18:1, 2-16:1, 3-16:1, 4-18:1) + 1-acylglycerophosphocholine (18:1) in the mitochondrial membrane. MLCL (2-16:1, 3-16:1, 4-18:1):PC (1-18:1, 2-18:1) acyltransferase, mitochondrial membrane, encoded by TAZ1.
- cardiolipin (1-18:1, 2-16:1, 3-16:1, 4-18:1) + 1-acylglycerophosphocholine (18:1) → monolysocardiolipin (2-16:1, 3-16:1, 4-18:1) + phosphatidylcholine (1-18:1, 2-18:1) in the mitochondrial membrane. MLCL (2-16:1, 3-16:1, 4-18:1):PC (1-18:1, 2-18:1) acyltransferase, mitochondrial membrane, encoded by TAZ1.
- monolysocardiolipin (2-16:1, 3-16:0, 4-16:1) + phosphatidylcholine (1-18:1, 2-18:1) → cardiolipin (1-18:1, 2-16:1, 3-16:0, 4-16:1) + 1-acylglycerophosphocholine (18:1) in the mitochondrial membrane. MLCL (2-16:1, 3-16:0, 4-16:1):PC (1-18:1, 2-18:1) acyltransferase, mitochondrial membrane, encoded by TAZ1.
- H2O + cardiolipin (1-18:1, 2-16:1, 3-16:0, 4-16:1) → H+ + palmitate + monolysocardiolipin (1-18:1, 2-16:1, 4-16:1) in the mitochondrial membrane. CL (1-18:1, 2-16:1, 3-16:0, 4-16:1) phospholipase (3-position), mitochondrial membrane, encoded by CLD1.
- monolysocardiolipin (1-18:1, 2-16:1, 4-16:1) + phosphatidylcholine (1-16:0, 2-16:1) → cardiolipin (1-18:1, 2-16:1, 3-16:1, 4-16:1) + 1-acylglycerophosphocholine (16:0) in the mitochondrial membrane. MLCL (1-18:1, 2-16:1, 4-16:1):PC (1-16:0, 2-16:1) acyltransferase, mitochondrial membrane, encoded by TAZ1.
- cardiolipin (1-18:1, 2-16:1, 3-16:1, 4-16:1) + 1-acylglycerophosphocholine (16:0) → monolysocardiolipin (2-16:1, 3-16:1, 4-16:1) + phosphatidylcholine (1-16:0, 2-18:1) in the mitochondrial membrane. MLCL (2-16:1, 3-16:1, 4-16:1):PC (1-16:0, 2-18:1) acyltransferase, mitochondrial membrane, encoded by TAZ1.
- monolysocardiolipin (2-16:1, 3-16:1, 4-16:1) + phosphatidylcholine (1-16:0, 2-16:1) → cardiolipin (1-16:1, 2-16:1, 3-16:1, 4-16:1) + 1-acylglycerophosphocholine (16:0) in the mitochondrial membrane. MLCL (2-16:1, 3-16:1, 4-16:1):PC (1-16:0, 2-16:1) acyltransferase, mitochondrial membrane, encoded by TAZ1.
- cardiolipin (1-16:1, 2-16:1, 3-16:1, 4-16:1) + 1-acylglycerophosphocholine (16:0) → monolysocardiolipin (2-16:1, 3-16:1, 4-16:1) + phosphatidylcholine (1-16:0, 2-16:1) in the mitochondrial membrane. MLCL (2-16:1, 3-16:1, 4-16:1):PC (1-16:0, 2-16:1) acyltransferase, mitochondrial membrane, encoded by TAZ1.
- monolysocardiolipin (2-16:1, 3-16:1, 4-16:1) + phosphatidylcholine (1-16:1, 2-16:1) → cardiolipin (1-16:1, 2-16:1, 3-16:1, 4-16:1) + 1-acylglycerophosphocholine (16:1) in the mitochondrial membrane. MLCL (2-16:1, 3-16:1, 4-16:1):PC (1-16:1, 2-16:1) acyltransferase, mitochondrial membrane, encoded by TAZ1.
- cardiolipin (1-16:1, 2-16:1, 3-16:1, 4-16:1) + 1-acylglycerophosphocholine (16:1) → monolysocardiolipin (2-16:1, 3-16:1, 4-16:1) + phosphatidylcholine (1-16:1, 2-16:1) in the mitochondrial membrane. MLCL (2-16:1, 3-16:1, 4-16:1):PC (1-16:1, 2-16:1) acyltransferase, mitochondrial membrane, encoded by TAZ1.
- monolysocardiolipin (2-16:1, 3-16:1, 4-16:1) + phosphatidylcholine (1-18:0, 2-16:1) → cardiolipin (1-16:1, 2-16:1, 3-16:1, 4-16:1) + 1-acylglycerophosphocholine (18:0) in the mitochondrial membrane. MLCL (2-16:1, 3-16:1, 4-16:1):PC (1-18:0, 2-16:1) acyltransferase, mitochondrial membrane, encoded by TAZ1.
- cardiolipin (1-16:1, 2-16:1, 3-16:1, 4-16:1) + 1-acylglycerophosphocholine (18:0) → monolysocardiolipin (2-16:1, 3-16:1, 4-16:1) + phosphatidylcholine (1-18:0, 2-16:1) in the mitochondrial membrane. MLCL (2-16:1, 3-16:1, 4-16:1):PC (1-18:0, 2-16:1) acyltransferase, mitochondrial membrane, encoded by TAZ1.
- monolysocardiolipin (2-16:1, 3-16:1, 4-16:1) + phosphatidylcholine (1-18:1, 2-16:1) → cardiolipin (1-16:1, 2-16:1, 3-16:1, 4-16:1) + 1-acylglycerophosphocholine (18:1) in the mitochondrial membrane. MLCL (2-16:1, 3-16:1, 4-16:1):PC (1-18:1, 2-16:1) acyltransferase, mitochondrial membrane, encoded by TAZ1.
- cardiolipin (1-16:1, 2-16:1, 3-16:1, 4-16:1) + 1-acylglycerophosphocholine (18:1) → monolysocardiolipin (2-16:1, 3-16:1, 4-16:1) + phosphatidylcholine (1-18:1, 2-16:1) in the mitochondrial membrane. MLCL (2-16:1, 3-16:1, 4-16:1):PC (1-18:1, 2-16:1) acyltransferase, mitochondrial membrane, encoded by TAZ1.
- monolysocardiolipin (2-16:1, 3-16:1, 4-16:1) + phosphatidylcholine (1-16:0, 2-18:1) → cardiolipin (1-18:1, 2-16:1, 3-16:1, 4-16:1) + 1-acylglycerophosphocholine (16:0) in the mitochondrial membrane. MLCL (2-16:1, 3-16:1, 4-16:1):PC (1-16:0, 2-18:1) acyltransferase, mitochondrial membrane, encoded by TAZ1.
- cardiolipin (1-18:1, 2-16:1, 3-16:1, 4-16:1) + 1-acylglycerophosphocholine (16:1) → monolysocardiolipin (2-16:1, 3-16:1, 4-16:1) + phosphatidylcholine (1-16:1, 2-18:1) in the mitochondrial membrane. MLCL (2-16:1, 3-16:1, 4-16:1):PC (1-16:1, 2-18:1) acyltransferase, mitochondrial membrane, encoded by TAZ1.
- monolysocardiolipin (2-16:1, 3-16:1, 4-16:1) + phosphatidylcholine (1-16:1, 2-18:1) → cardiolipin (1-18:1, 2-16:1, 3-16:1, 4-16:1) + 1-acylglycerophosphocholine (16:1) in the mitochondrial membrane. MLCL (2-16:1, 3-16:1, 4-16:1):PC (1-16:1, 2-18:1) acyltransferase, mitochondrial membrane, encoded by TAZ1.
- cardiolipin (1-18:1, 2-16:1, 3-16:1, 4-16:1) + 1-acylglycerophosphocholine (18:0) → monolysocardiolipin (2-16:1, 3-16:1, 4-16:1) + phosphatidylcholine (1-18:0, 2-18:1) in the mitochondrial membrane. MLCL (2-16:1, 3-16:1, 4-16:1):PC (1-18:0, 2-18:1) acyltransferase, mitochondrial membrane, encoded by TAZ1.
- monolysocardiolipin (2-16:1, 3-16:1, 4-16:1) + phosphatidylcholine (1-18:0, 2-18:1) → cardiolipin (1-18:1, 2-16:1, 3-16:1, 4-16:1) + 1-acylglycerophosphocholine (18:0) in the mitochondrial membrane. MLCL (2-16:1, 3-16:1, 4-16:1):PC (1-18:0, 2-18:1) acyltransferase, mitochondrial membrane, encoded by TAZ1.
- cardiolipin (1-18:1, 2-16:1, 3-16:1, 4-16:1) + 1-acylglycerophosphocholine (18:1) → monolysocardiolipin (2-16:1, 3-16:1, 4-16:1) + phosphatidylcholine (1-18:1, 2-18:1) in the mitochondrial membrane. MLCL (2-16:1, 3-16:1, 4-16:1):PC (1-18:1, 2-18:1) acyltransferase, mitochondrial membrane, encoded by TAZ1.
- monolysocardiolipin (2-16:1, 3-16:1, 4-16:1) + phosphatidylcholine (1-18:1, 2-18:1) → cardiolipin (1-18:1, 2-16:1, 3-16:1, 4-16:1) + 1-acylglycerophosphocholine (18:1) in the mitochondrial membrane. MLCL (2-16:1, 3-16:1, 4-16:1):PC (1-18:1, 2-18:1) acyltransferase, mitochondrial membrane, encoded by TAZ1.
- cardiolipin (1-18:1, 2-16:1, 3-16:1, 4-16:1) + 1-acylglycerophosphocholine (16:0) → monolysocardiolipin (1-18:1, 2-16:1, 4-16:1) + phosphatidylcholine (1-16:0, 2-16:1) in the mitochondrial membrane. MLCL (1-18:1, 2-16:1, 4-16:1):PC (1-16:0, 2-16:1) acyltransferase, mitochondrial membrane, encoded by TAZ1.
- monolysocardiolipin (1-18:1, 2-16:1, 4-16:1) + phosphatidylcholine (1-16:1, 2-16:1) → cardiolipin (1-18:1, 2-16:1, 3-16:1, 4-16:1) + 1-acylglycerophosphocholine (16:1) in the mitochondrial membrane. MLCL (1-18:1, 2-16:1, 4-16:1):PC (1-16:1, 2-16:1) acyltransferase, mitochondrial membrane, encoded by TAZ1.
- cardiolipin (1-18:1, 2-16:1, 3-16:1, 4-16:1) + 1-acylglycerophosphocholine (16:1) → monolysocardiolipin (1-18:1, 2-16:1, 4-16:1) + phosphatidylcholine (1-16:1, 2-16:1) in the mitochondrial membrane. MLCL (1-18:1, 2-16:1, 4-16:1):PC (1-16:1, 2-16:1) acyltransferase, mitochondrial membrane, encoded by TAZ1.
- monolysocardiolipin (1-18:1, 2-16:1, 4-16:1) + phosphatidylcholine (1-18:0, 2-16:1) → cardiolipin (1-18:1, 2-16:1, 3-16:1, 4-16:1) + 1-acylglycerophosphocholine (18:0) in the mitochondrial membrane. MLCL (1-18:1, 2-16:1, 4-16:1):PC (1-18:0, 2-16:1) acyltransferase, mitochondrial membrane, encoded by TAZ1.
- cardiolipin (1-18:1, 2-16:1, 3-16:1, 4-16:1) + 1-acylglycerophosphocholine (18:0) → monolysocardiolipin (1-18:1, 2-16:1, 4-16:1) + phosphatidylcholine (1-18:0, 2-16:1) in the mitochondrial membrane. MLCL (1-18:1, 2-16:1, 4-16:1):PC (1-18:0, 2-16:1) acyltransferase, mitochondrial membrane, encoded by TAZ1.
- monolysocardiolipin (1-18:1, 2-16:1, 4-16:1) + phosphatidylcholine (1-18:1, 2-16:1) → cardiolipin (1-18:1, 2-16:1, 3-16:1, 4-16:1) + 1-acylglycerophosphocholine (18:1) in the mitochondrial membrane. MLCL (1-18:1, 2-16:1, 4-16:1):PC (1-18:1, 2-16:1) acyltransferase, mitochondrial membrane, encoded by TAZ1.
- cardiolipin (1-18:1, 2-16:1, 3-16:1, 4-16:1) + 1-acylglycerophosphocholine (18:1) → monolysocardiolipin (1-18:1, 2-16:1, 4-16:1) + phosphatidylcholine (1-18:1, 2-16:1) in the mitochondrial membrane. MLCL (1-18:1, 2-16:1, 4-16:1):PC (1-18:1, 2-16:1) acyltransferase, mitochondrial membrane, encoded by TAZ1.
- monolysocardiolipin (1-18:1, 2-16:1, 4-16:1) + phosphatidylcholine (1-16:0, 2-18:1) → cardiolipin (1-18:1, 2-16:1, 3-18:1, 4-16:1) + 1-acylglycerophosphocholine (16:0) in the mitochondrial membrane. MLCL (1-18:1, 2-16:1, 4-16:1):PC (1-16:0, 2-18:1) acyltransferase, mitochondrial membrane, encoded by TAZ1.
- cardiolipin (1-18:1, 2-16:1, 3-18:1, 4-16:1) + 1-acylglycerophosphocholine (16:0) → monolysocardiolipin (2-16:1, 3-18:1, 4-16:1) + phosphatidylcholine (1-16:0, 2-18:1) in the mitochondrial membrane. MLCL (2-16:1, 3-18:1, 4-16:1):PC (1-16:0, 2-18:1) acyltransferase, mitochondrial membrane, encoded by TAZ1.
- monolysocardiolipin (2-16:1, 3-18:1, 4-16:1) + phosphatidylcholine (1-16:0, 2-16:1) → cardiolipin (1-16:1, 2-16:1, 3-18:1, 4-16:1) + 1-acylglycerophosphocholine (16:0) in the mitochondrial membrane. MLCL (2-16:1, 3-18:1, 4-16:1):PC (1-16:0, 2-16:1) acyltransferase, mitochondrial membrane, encoded by TAZ1.
- cardiolipin (1-16:1, 2-16:1, 3-18:1, 4-16:1) + 1-acylglycerophosphocholine (16:0) → monolysocardiolipin (2-16:1, 3-18:1, 4-16:1) + phosphatidylcholine (1-16:0, 2-16:1) in the mitochondrial membrane. MLCL (2-16:1, 3-18:1, 4-16:1):PC (1-16:0, 2-16:1) acyltransferase, mitochondrial membrane, encoded by TAZ1.
- monolysocardiolipin (2-16:1, 3-18:1, 4-16:1) + phosphatidylcholine (1-16:1, 2-16:1) → cardiolipin (1-16:1, 2-16:1, 3-18:1, 4-16:1) + 1-acylglycerophosphocholine (16:1) in the mitochondrial membrane. MLCL (2-16:1, 3-18:1, 4-16:1):PC (1-16:1, 2-16:1) acyltransferase, mitochondrial membrane, encoded by TAZ1.
- cardiolipin (1-16:1, 2-16:1, 3-18:1, 4-16:1) + 1-acylglycerophosphocholine (16:1) → monolysocardiolipin (2-16:1, 3-18:1, 4-16:1) + phosphatidylcholine (1-16:1, 2-16:1) in the mitochondrial membrane. MLCL (2-16:1, 3-18:1, 4-16:1):PC (1-16:1, 2-16:1) acyltransferase, mitochondrial membrane, encoded by TAZ1.
- monolysocardiolipin (2-16:1, 3-18:1, 4-16:1) + phosphatidylcholine (1-18:0, 2-16:1) → cardiolipin (1-16:1, 2-16:1, 3-18:1, 4-16:1) + 1-acylglycerophosphocholine (18:0) in the mitochondrial membrane. MLCL (2-16:1, 3-18:1, 4-16:1):PC (1-18:0, 2-16:1) acyltransferase, mitochondrial membrane, encoded by TAZ1.
- cardiolipin (1-16:1, 2-16:1, 3-18:1, 4-16:1) + 1-acylglycerophosphocholine (18:0) → monolysocardiolipin (2-16:1, 3-18:1, 4-16:1) + phosphatidylcholine (1-18:0, 2-16:1) in the mitochondrial membrane. MLCL (2-16:1, 3-18:1, 4-16:1):PC (1-18:0, 2-16:1) acyltransferase, mitochondrial membrane, encoded by TAZ1.
- monolysocardiolipin (2-16:1, 3-18:1, 4-16:1) + phosphatidylcholine (1-18:1, 2-16:1) → cardiolipin (1-16:1, 2-16:1, 3-18:1, 4-16:1) + 1-acylglycerophosphocholine (18:1) in the mitochondrial membrane. MLCL (2-16:1, 3-18:1, 4-16:1):PC (1-18:1, 2-16:1) acyltransferase, mitochondrial membrane, encoded by TAZ1.
- cardiolipin (1-16:1, 2-16:1, 3-18:1, 4-16:1) + 1-acylglycerophosphocholine (18:1) → monolysocardiolipin (2-16:1, 3-18:1, 4-16:1) + phosphatidylcholine (1-18:1, 2-16:1) in the mitochondrial membrane. MLCL (2-16:1, 3-18:1, 4-16:1):PC (1-18:1, 2-16:1) acyltransferase, mitochondrial membrane, encoded by TAZ1.
- monolysocardiolipin (2-16:1, 3-18:1, 4-16:1) + phosphatidylcholine (1-16:0, 2-18:1) → cardiolipin (1-18:1, 2-16:1, 3-18:1, 4-16:1) + 1-acylglycerophosphocholine (16:0) in the mitochondrial membrane. MLCL (2-16:1, 3-18:1, 4-16:1):PC (1-16:0, 2-18:1) acyltransferase, mitochondrial membrane, encoded by TAZ1.
- cardiolipin (1-18:1, 2-16:1, 3-18:1, 4-16:1) + 1-acylglycerophosphocholine (16:1) → monolysocardiolipin (2-16:1, 3-18:1, 4-16:1) + phosphatidylcholine (1-16:1, 2-18:1) in the mitochondrial membrane. MLCL (2-16:1, 3-18:1, 4-16:1):PC (1-16:1, 2-18:1) acyltransferase, mitochondrial membrane, encoded by TAZ1.
- monolysocardiolipin (2-16:1, 3-18:1, 4-16:1) + phosphatidylcholine (1-16:1, 2-18:1) → cardiolipin (1-18:1, 2-16:1, 3-18:1, 4-16:1) + 1-acylglycerophosphocholine (16:1) in the mitochondrial membrane. MLCL (2-16:1, 3-18:1, 4-16:1):PC (1-16:1, 2-18:1) acyltransferase, mitochondrial membrane, encoded by TAZ1.
- cardiolipin (1-18:1, 2-16:1, 3-18:1, 4-16:1) + 1-acylglycerophosphocholine (18:0) → monolysocardiolipin (2-16:1, 3-18:1, 4-16:1) + phosphatidylcholine (1-18:0, 2-18:1) in the mitochondrial membrane. MLCL (2-16:1, 3-18:1, 4-16:1):PC (1-18:0, 2-18:1) acyltransferase, mitochondrial membrane, encoded by TAZ1.
- monolysocardiolipin (2-16:1, 3-18:1, 4-16:1) + phosphatidylcholine (1-18:0, 2-18:1) → cardiolipin (1-18:1, 2-16:1, 3-18:1, 4-16:1) + 1-acylglycerophosphocholine (18:0) in the mitochondrial membrane. MLCL (2-16:1, 3-18:1, 4-16:1):PC (1-18:0, 2-18:1) acyltransferase, mitochondrial membrane, encoded by TAZ1.
- cardiolipin (1-18:1, 2-16:1, 3-18:1, 4-16:1) + 1-acylglycerophosphocholine (18:1) → monolysocardiolipin (2-16:1, 3-18:1, 4-16:1) + phosphatidylcholine (1-18:1, 2-18:1) in the mitochondrial membrane. MLCL (2-16:1, 3-18:1, 4-16:1):PC (1-18:1, 2-18:1) acyltransferase, mitochondrial membrane, encoded by TAZ1.
- monolysocardiolipin (2-16:1, 3-18:1, 4-16:1) + phosphatidylcholine (1-18:1, 2-18:1) → cardiolipin (1-18:1, 2-16:1, 3-18:1, 4-16:1) + 1-acylglycerophosphocholine (18:1) in the mitochondrial membrane. MLCL (2-16:1, 3-18:1, 4-16:1):PC (1-18:1, 2-18:1) acyltransferase, mitochondrial membrane, encoded by TAZ1.
- cardiolipin (1-18:1, 2-16:1, 3-18:1, 4-16:1) + 1-acylglycerophosphocholine (16:0) → monolysocardiolipin (1-18:1, 2-16:1, 4-16:1) + phosphatidylcholine (1-16:0, 2-18:1) in the mitochondrial membrane. MLCL (1-18:1, 2-16:1, 4-16:1):PC (1-16:0, 2-18:1) acyltransferase, mitochondrial membrane, encoded by TAZ1.
- monolysocardiolipin (1-18:1, 2-16:1, 4-16:1) + phosphatidylcholine (1-16:1, 2-18:1) → cardiolipin (1-18:1, 2-16:1, 3-18:1, 4-16:1) + 1-acylglycerophosphocholine (16:1) in the mitochondrial membrane. MLCL (1-18:1, 2-16:1, 4-16:1):PC (1-16:1, 2-18:1) acyltransferase, mitochondrial membrane, encoded by TAZ1.
- cardiolipin (1-18:1, 2-16:1, 3-18:1, 4-16:1) + 1-acylglycerophosphocholine (16:1) → monolysocardiolipin (1-18:1, 2-16:1, 4-16:1) + phosphatidylcholine (1-16:1, 2-18:1) in the mitochondrial membrane. MLCL (1-18:1, 2-16:1, 4-16:1):PC (1-16:1, 2-18:1) acyltransferase, mitochondrial membrane, encoded by TAZ1.
- monolysocardiolipin (1-18:1, 2-16:1, 4-16:1) + phosphatidylcholine (1-18:0, 2-18:1) → cardiolipin (1-18:1, 2-16:1, 3-18:1, 4-16:1) + 1-acylglycerophosphocholine (18:0) in the mitochondrial membrane. MLCL (1-18:1, 2-16:1, 4-16:1):PC (1-18:0, 2-18:1) acyltransferase, mitochondrial membrane, encoded by TAZ1.
- cardiolipin (1-18:1, 2-16:1, 3-18:1, 4-16:1) + 1-acylglycerophosphocholine (18:0) → monolysocardiolipin (1-18:1, 2-16:1, 4-16:1) + phosphatidylcholine (1-18:0, 2-18:1) in the mitochondrial membrane. MLCL (1-18:1, 2-16:1, 4-16:1):PC (1-18:0, 2-18:1) acyltransferase, mitochondrial membrane, encoded by TAZ1.
- monolysocardiolipin (1-18:1, 2-16:1, 4-16:1) + phosphatidylcholine (1-18:1, 2-18:1) → cardiolipin (1-18:1, 2-16:1, 3-18:1, 4-16:1) + 1-acylglycerophosphocholine (18:1) in the mitochondrial membrane. MLCL (1-18:1, 2-16:1, 4-16:1):PC (1-18:1, 2-18:1) acyltransferase, mitochondrial membrane, encoded by TAZ1.
- cardiolipin (1-18:1, 2-16:1, 3-18:1, 4-16:1) + 1-acylglycerophosphocholine (18:1) → monolysocardiolipin (1-18:1, 2-16:1, 4-16:1) + phosphatidylcholine (1-18:1, 2-18:1) in the mitochondrial membrane. MLCL (1-18:1, 2-16:1, 4-16:1):PC (1-18:1, 2-18:1) acyltransferase, mitochondrial membrane, encoded by TAZ1.
- monolysocardiolipin (2-16:1, 3-18:0, 4-16:1) + phosphatidylcholine (1-18:1, 2-18:1) → cardiolipin (1-18:1, 2-16:1, 3-18:0, 4-16:1) + 1-acylglycerophosphocholine (18:1) in the mitochondrial membrane. MLCL (2-16:1, 3-18:0, 4-16:1):PC (1-18:1, 2-18:1) acyltransferase, mitochondrial membrane, encoded by TAZ1.
- H2O + cardiolipin (1-18:1, 2-16:1, 3-18:0, 4-16:1) → H+ + stearate + monolysocardiolipin (1-18:1, 2-16:1, 4-16:1) in the mitochondrial membrane. CL (1-18:1, 2-16:1, 3-18:0, 4-16:1) phospholipase (3-position), mitochondrial membrane, encoded by CLD1.
- cardiolipin (1-18:1, 2-16:1, 3-18:0, 4-16:1) + 1-acylglycerophosphocholine (16:0) → monolysocardiolipin (2-16:1, 3-18:0, 4-16:1) + phosphatidylcholine (1-16:0, 2-18:1) in the mitochondrial membrane. MLCL (2-16:1, 3-18:0, 4-16:1):PC (1-16:0, 2-18:1) acyltransferase, mitochondrial membrane, encoded by TAZ1.
- monolysocardiolipin (2-16:1, 3-18:0, 4-16:1) + phosphatidylcholine (1-16:0, 2-16:1) → cardiolipin (1-16:1, 2-16:1, 3-18:0, 4-16:1) + 1-acylglycerophosphocholine (16:0) in the mitochondrial membrane. MLCL (2-16:1, 3-18:0, 4-16:1):PC (1-16:0, 2-16:1) acyltransferase, mitochondrial membrane, encoded by TAZ1.
- H2O + cardiolipin (1-16:1, 2-16:1, 3-18:0, 4-16:1) → H+ + stearate + monolysocardiolipin (1-16:1, 2-16:1, 4-16:1) in the mitochondrial membrane. CL (1-16:1, 2-16:1, 3-18:0, 4-16:1) phospholipase (3-position), mitochondrial membrane, encoded by CLD1.
- monolysocardiolipin (1-16:1, 2-16:1, 4-16:1) + phosphatidylcholine (1-16:0, 2-16:1) → cardiolipin (1-16:1, 2-16:1, 3-16:1, 4-16:1) + 1-acylglycerophosphocholine (16:0) in the mitochondrial membrane. MLCL (1-16:1, 2-16:1, 4-16:1):PC (1-16:0, 2-16:1) acyltransferase, mitochondrial membrane, encoded by TAZ1.
- cardiolipin (1-16:1, 2-16:1, 3-16:1, 4-16:1) + 1-acylglycerophosphocholine (16:0) → monolysocardiolipin (1-16:1, 2-16:1, 4-16:1) + phosphatidylcholine (1-16:0, 2-16:1) in the mitochondrial membrane. MLCL (1-16:1, 2-16:1, 4-16:1):PC (1-16:0, 2-16:1) acyltransferase, mitochondrial membrane, encoded by TAZ1.
- monolysocardiolipin (1-16:1, 2-16:1, 4-16:1) + phosphatidylcholine (1-16:1, 2-16:1) → cardiolipin (1-16:1, 2-16:1, 3-16:1, 4-16:1) + 1-acylglycerophosphocholine (16:1) in the mitochondrial membrane. MLCL (1-16:1, 2-16:1, 4-16:1):PC (1-16:1, 2-16:1) acyltransferase, mitochondrial membrane, encoded by TAZ1.
- cardiolipin (1-16:1, 2-16:1, 3-16:1, 4-16:1) + 1-acylglycerophosphocholine (16:1) → monolysocardiolipin (1-16:1, 2-16:1, 4-16:1) + phosphatidylcholine (1-16:1, 2-16:1) in the mitochondrial membrane. MLCL (1-16:1, 2-16:1, 4-16:1):PC (1-16:1, 2-16:1) acyltransferase, mitochondrial membrane, encoded by TAZ1.
- monolysocardiolipin (1-16:1, 2-16:1, 4-16:1) + phosphatidylcholine (1-18:0, 2-16:1) → cardiolipin (1-16:1, 2-16:1, 3-16:1, 4-16:1) + 1-acylglycerophosphocholine (18:0) in the mitochondrial membrane. MLCL (1-16:1, 2-16:1, 4-16:1):PC (1-18:0, 2-16:1) acyltransferase, mitochondrial membrane, encoded by TAZ1.
- cardiolipin (1-16:1, 2-16:1, 3-16:1, 4-16:1) + 1-acylglycerophosphocholine (18:0) → monolysocardiolipin (1-16:1, 2-16:1, 4-16:1) + phosphatidylcholine (1-18:0, 2-16:1) in the mitochondrial membrane. MLCL (1-16:1, 2-16:1, 4-16:1):PC (1-18:0, 2-16:1) acyltransferase, mitochondrial membrane, encoded by TAZ1.
- monolysocardiolipin (1-16:1, 2-16:1, 4-16:1) + phosphatidylcholine (1-18:1, 2-16:1) → cardiolipin (1-16:1, 2-16:1, 3-16:1, 4-16:1) + 1-acylglycerophosphocholine (18:1) in the mitochondrial membrane. MLCL (1-16:1, 2-16:1, 4-16:1):PC (1-18:1, 2-16:1) acyltransferase, mitochondrial membrane, encoded by TAZ1.
- cardiolipin (1-16:1, 2-16:1, 3-16:1, 4-16:1) + 1-acylglycerophosphocholine (18:1) → monolysocardiolipin (1-16:1, 2-16:1, 4-16:1) + phosphatidylcholine (1-18:1, 2-16:1) in the mitochondrial membrane. MLCL (1-16:1, 2-16:1, 4-16:1):PC (1-18:1, 2-16:1) acyltransferase, mitochondrial membrane, encoded by TAZ1.
- monolysocardiolipin (1-16:1, 2-16:1, 4-16:1) + phosphatidylcholine (1-16:0, 2-18:1) → cardiolipin (1-16:1, 2-16:1, 3-18:1, 4-16:1) + 1-acylglycerophosphocholine (16:0) in the mitochondrial membrane. MLCL (1-16:1, 2-16:1, 4-16:1):PC (1-16:0, 2-18:1) acyltransferase, mitochondrial membrane, encoded by TAZ1.
- cardiolipin (1-16:1, 2-16:1, 3-18:1, 4-16:1) + 1-acylglycerophosphocholine (16:0) → monolysocardiolipin (1-16:1, 2-16:1, 4-16:1) + phosphatidylcholine (1-16:0, 2-18:1) in the mitochondrial membrane. MLCL (1-16:1, 2-16:1, 4-16:1):PC (1-16:0, 2-18:1) acyltransferase, mitochondrial membrane, encoded by TAZ1.
- monolysocardiolipin (1-16:1, 2-16:1, 4-16:1) + phosphatidylcholine (1-16:1, 2-18:1) → cardiolipin (1-16:1, 2-16:1, 3-18:1, 4-16:1) + 1-acylglycerophosphocholine (16:1) in the mitochondrial membrane. MLCL (1-16:1, 2-16:1, 4-16:1):PC (1-16:1, 2-18:1) acyltransferase, mitochondrial membrane, encoded by TAZ1.
- cardiolipin (1-16:1, 2-16:1, 3-18:1, 4-16:1) + 1-acylglycerophosphocholine (16:1) → monolysocardiolipin (1-16:1, 2-16:1, 4-16:1) + phosphatidylcholine (1-16:1, 2-18:1) in the mitochondrial membrane. MLCL (1-16:1, 2-16:1, 4-16:1):PC (1-16:1, 2-18:1) acyltransferase, mitochondrial membrane, encoded by TAZ1.
- monolysocardiolipin (1-16:1, 2-16:1, 4-16:1) + phosphatidylcholine (1-18:0, 2-18:1) → cardiolipin (1-16:1, 2-16:1, 3-18:1, 4-16:1) + 1-acylglycerophosphocholine (18:0) in the mitochondrial membrane. MLCL (1-16:1, 2-16:1, 4-16:1):PC (1-18:0, 2-18:1) acyltransferase, mitochondrial membrane, encoded by TAZ1.
- cardiolipin (1-16:1, 2-16:1, 3-18:1, 4-16:1) + 1-acylglycerophosphocholine (18:0) → monolysocardiolipin (1-16:1, 2-16:1, 4-16:1) + phosphatidylcholine (1-18:0, 2-18:1) in the mitochondrial membrane. MLCL (1-16:1, 2-16:1, 4-16:1):PC (1-18:0, 2-18:1) acyltransferase, mitochondrial membrane, encoded by TAZ1.
- monolysocardiolipin (1-16:1, 2-16:1, 4-16:1) + phosphatidylcholine (1-18:1, 2-18:1) → cardiolipin (1-16:1, 2-16:1, 3-18:1, 4-16:1) + 1-acylglycerophosphocholine (18:1) in the mitochondrial membrane. MLCL (1-16:1, 2-16:1, 4-16:1):PC (1-18:1, 2-18:1) acyltransferase, mitochondrial membrane, encoded by TAZ1.
- cardiolipin (1-16:1, 2-16:1, 3-18:1, 4-16:1) + 1-acylglycerophosphocholine (18:1) → monolysocardiolipin (1-16:1, 2-16:1, 4-16:1) + phosphatidylcholine (1-18:1, 2-18:1) in the mitochondrial membrane. MLCL (1-16:1, 2-16:1, 4-16:1):PC (1-18:1, 2-18:1) acyltransferase, mitochondrial membrane, encoded by TAZ1.
- monolysocardiolipin (2-16:1, 3-16:0, 4-18:1) + phosphatidylcholine (1-18:1, 2-18:1) → cardiolipin (1-18:1, 2-16:1, 3-16:0, 4-18:1) + 1-acylglycerophosphocholine (18:1) in the mitochondrial membrane. MLCL (2-16:1, 3-16:0, 4-18:1):PC (1-18:1, 2-18:1) acyltransferase, mitochondrial membrane, encoded by TAZ1.
- H2O + cardiolipin (1-18:1, 2-16:1, 3-16:0, 4-18:1) → H+ + palmitate + monolysocardiolipin (1-18:1, 2-16:1, 4-18:1) in the mitochondrial membrane. CL (1-18:1, 2-16:1, 3-16:0, 4-18:1) phospholipase (3-position), mitochondrial membrane, encoded by CLD1.
- monolysocardiolipin (1-18:1, 2-16:1, 4-18:1) + phosphatidylcholine (1-16:0, 2-16:1) → cardiolipin (1-18:1, 2-16:1, 3-16:1, 4-18:1) + 1-acylglycerophosphocholine (16:0) in the mitochondrial membrane. MLCL (1-18:1, 2-16:1, 4-18:1):PC (1-16:0, 2-16:1) acyltransferase, mitochondrial membrane, encoded by TAZ1.
- cardiolipin (1-18:1, 2-16:1, 3-16:1, 4-18:1) + 1-acylglycerophosphocholine (16:0) → monolysocardiolipin (1-18:1, 2-16:1, 4-18:1) + phosphatidylcholine (1-16:0, 2-16:1) in the mitochondrial membrane. MLCL (1-18:1, 2-16:1, 4-18:1):PC (1-16:0, 2-16:1) acyltransferase, mitochondrial membrane, encoded by TAZ1.
- monolysocardiolipin (1-18:1, 2-16:1, 4-18:1) + phosphatidylcholine (1-16:1, 2-16:1) → cardiolipin (1-18:1, 2-16:1, 3-16:1, 4-18:1) + 1-acylglycerophosphocholine (16:1) in the mitochondrial membrane. MLCL (1-18:1, 2-16:1, 4-18:1):PC (1-16:1, 2-16:1) acyltransferase, mitochondrial membrane, encoded by TAZ1.
- cardiolipin (1-18:1, 2-16:1, 3-16:1, 4-18:1) + 1-acylglycerophosphocholine (16:1) → monolysocardiolipin (1-18:1, 2-16:1, 4-18:1) + phosphatidylcholine (1-16:1, 2-16:1) in the mitochondrial membrane. MLCL (1-18:1, 2-16:1, 4-18:1):PC (1-16:1, 2-16:1) acyltransferase, mitochondrial membrane, encoded by TAZ1.
- monolysocardiolipin (1-18:1, 2-16:1, 4-18:1) + phosphatidylcholine (1-18:0, 2-16:1) → cardiolipin (1-18:1, 2-16:1, 3-16:1, 4-18:1) + 1-acylglycerophosphocholine (18:0) in the mitochondrial membrane. MLCL (1-18:1, 2-16:1, 4-18:1):PC (1-18:0, 2-16:1) acyltransferase, mitochondrial membrane, encoded by TAZ1.
- cardiolipin (1-18:1, 2-16:1, 3-16:1, 4-18:1) + 1-acylglycerophosphocholine (18:0) → monolysocardiolipin (1-18:1, 2-16:1, 4-18:1) + phosphatidylcholine (1-18:0, 2-16:1) in the mitochondrial membrane. MLCL (1-18:1, 2-16:1, 4-18:1):PC (1-18:0, 2-16:1) acyltransferase, mitochondrial membrane, encoded by TAZ1.
- monolysocardiolipin (1-18:1, 2-16:1, 4-18:1) + phosphatidylcholine (1-18:1, 2-16:1) → cardiolipin (1-18:1, 2-16:1, 3-16:1, 4-18:1) + 1-acylglycerophosphocholine (18:1) in the mitochondrial membrane. MLCL (1-18:1, 2-16:1, 4-18:1):PC (1-18:1, 2-16:1) acyltransferase, mitochondrial membrane, encoded by TAZ1.
- cardiolipin (1-18:1, 2-16:1, 3-16:1, 4-18:1) + 1-acylglycerophosphocholine (18:1) → monolysocardiolipin (1-18:1, 2-16:1, 4-18:1) + phosphatidylcholine (1-18:1, 2-16:1) in the mitochondrial membrane. MLCL (1-18:1, 2-16:1, 4-18:1):PC (1-18:1, 2-16:1) acyltransferase, mitochondrial membrane, encoded by TAZ1.
- monolysocardiolipin (1-18:1, 2-16:1, 4-18:1) + phosphatidylcholine (1-16:0, 2-18:1) → 1-acylglycerophosphocholine (16:0) + cardiolipin (1-18:1, 2-16:1, 3-18:1, 4-18:1) in the mitochondrial membrane. MLCL (1-18:1, 2-16:1, 4-18:1):PC (1-16:0, 2-18:1) acyltransferase, mitochondrial membrane, encoded by TAZ1.
- cardiolipin (1-16:1, 2-16:1, 3-16:0, 4-16:1) + 1-acylglycerophosphocholine (16:0) → monolysocardiolipin (2-16:1, 3-16:0, 4-16:1) + phosphatidylcholine (1-16:0, 2-16:1) in the mitochondrial membrane. MLCL (2-16:1, 3-16:0, 4-16:1):PC (1-16:0, 2-16:1) acyltransferase, mitochondrial membrane, encoded by TAZ1.
- monolysocardiolipin (2-16:1, 3-16:0, 4-16:1) + phosphatidylcholine (1-16:0, 2-16:1) → cardiolipin (1-16:1, 2-16:1, 3-16:0, 4-16:1) + 1-acylglycerophosphocholine (16:0) in the mitochondrial membrane. MLCL (2-16:1, 3-16:0, 4-16:1):PC (1-16:0, 2-16:1) acyltransferase, mitochondrial membrane, encoded by TAZ1.
- H2O + cardiolipin (1-16:1, 2-16:1, 3-16:0, 4-16:1) → H+ + palmitate + monolysocardiolipin (1-16:1, 2-16:1, 4-16:1) in the mitochondrial membrane. CL (1-16:1, 2-16:1, 3-16:0, 4-16:1) phospholipase (3-position), mitochondrial membrane, encoded by CLD1.
- cardiolipin (1-16:1, 2-16:1, 3-16:0, 4-16:1) + 1-acylglycerophosphocholine (16:1) → monolysocardiolipin (2-16:1, 3-16:0, 4-16:1) + phosphatidylcholine (1-16:1, 2-16:1) in the mitochondrial membrane. MLCL (2-16:1, 3-16:0, 4-16:1):PC (1-16:1, 2-16:1) acyltransferase, mitochondrial membrane, encoded by TAZ1.
- monolysocardiolipin (2-16:1, 3-16:0, 4-16:1) + phosphatidylcholine (1-16:1, 2-16:1) → cardiolipin (1-16:1, 2-16:1, 3-16:0, 4-16:1) + 1-acylglycerophosphocholine (16:1) in the mitochondrial membrane. MLCL (2-16:1, 3-16:0, 4-16:1):PC (1-16:1, 2-16:1) acyltransferase, mitochondrial membrane, encoded by TAZ1.
- cardiolipin (1-16:1, 2-16:1, 3-16:0, 4-16:1) + 1-acylglycerophosphocholine (18:0) → monolysocardiolipin (2-16:1, 3-16:0, 4-16:1) + phosphatidylcholine (1-18:0, 2-16:1) in the mitochondrial membrane. MLCL (2-16:1, 3-16:0, 4-16:1):PC (1-18:0, 2-16:1) acyltransferase, mitochondrial membrane, encoded by TAZ1.
- monolysocardiolipin (2-16:1, 3-16:0, 4-16:1) + phosphatidylcholine (1-18:0, 2-16:1) → cardiolipin (1-16:1, 2-16:1, 3-16:0, 4-16:1) + 1-acylglycerophosphocholine (18:0) in the mitochondrial membrane. MLCL (2-16:1, 3-16:0, 4-16:1):PC (1-18:0, 2-16:1) acyltransferase, mitochondrial membrane, encoded by TAZ1.
- cardiolipin (1-16:1, 2-16:1, 3-16:0, 4-16:1) + 1-acylglycerophosphocholine (18:1) → monolysocardiolipin (2-16:1, 3-16:0, 4-16:1) + phosphatidylcholine (1-18:1, 2-16:1) in the mitochondrial membrane. MLCL (2-16:1, 3-16:0, 4-16:1):PC (1-18:1, 2-16:1) acyltransferase, mitochondrial membrane, encoded by TAZ1.
- monolysocardiolipin (2-16:1, 3-16:0, 4-16:1) + phosphatidylcholine (1-18:1, 2-16:1) → cardiolipin (1-16:1, 2-16:1, 3-16:0, 4-16:1) + 1-acylglycerophosphocholine (18:1) in the mitochondrial membrane. MLCL (2-16:1, 3-16:0, 4-16:1):PC (1-18:1, 2-16:1) acyltransferase, mitochondrial membrane, encoded by TAZ1.
- cardiolipin (1-18:1, 2-16:1, 3-16:0, 4-16:1) + 1-acylglycerophosphocholine (18:1) → monolysocardiolipin (2-16:1, 3-16:0, 4-16:1) + phosphatidylcholine (1-18:1, 2-18:1) in the mitochondrial membrane. MLCL (2-16:1, 3-16:0, 4-16:1):PC (1-18:1, 2-18:1) acyltransferase, mitochondrial membrane, encoded by TAZ1.
- monolysocardiolipin (2-16:1, 3-16:0, 4-16:1) + phosphatidylcholine (1-16:0, 2-18:1) → cardiolipin (1-18:1, 2-16:1, 3-16:0, 4-16:1) + 1-acylglycerophosphocholine (16:0) in the mitochondrial membrane. MLCL (2-16:1, 3-16:0, 4-16:1):PC (1-16:0, 2-18:1) acyltransferase, mitochondrial membrane, encoded by TAZ1.
- cardiolipin (1-18:1, 2-16:1, 3-16:0, 4-16:1) + 1-acylglycerophosphocholine (16:0) → monolysocardiolipin (2-16:1, 3-16:0, 4-16:1) + phosphatidylcholine (1-16:0, 2-18:1) in the mitochondrial membrane. MLCL (2-16:1, 3-16:0, 4-16:1):PC (1-16:0, 2-18:1) acyltransferase, mitochondrial membrane, encoded by TAZ1.
- monolysocardiolipin (2-16:1, 3-16:0, 4-16:1) + phosphatidylcholine (1-16:1, 2-18:1) → cardiolipin (1-18:1, 2-16:1, 3-16:0, 4-16:1) + 1-acylglycerophosphocholine (16:1) in the mitochondrial membrane. MLCL (2-16:1, 3-16:0, 4-16:1):PC (1-16:1, 2-18:1) acyltransferase, mitochondrial membrane, encoded by TAZ1.
- cardiolipin (1-18:1, 2-16:1, 3-16:0, 4-16:1) + 1-acylglycerophosphocholine (16:1) → monolysocardiolipin (2-16:1, 3-16:0, 4-16:1) + phosphatidylcholine (1-16:1, 2-18:1) in the mitochondrial membrane. MLCL (2-16:1, 3-16:0, 4-16:1):PC (1-16:1, 2-18:1) acyltransferase, mitochondrial membrane, encoded by TAZ1.
- monolysocardiolipin (2-16:1, 3-16:0, 4-16:1) + phosphatidylcholine (1-18:0, 2-18:1) → cardiolipin (1-18:1, 2-16:1, 3-16:0, 4-16:1) + 1-acylglycerophosphocholine (18:0) in the mitochondrial membrane. MLCL (2-16:1, 3-16:0, 4-16:1):PC (1-18:0, 2-18:1) acyltransferase, mitochondrial membrane, encoded by TAZ1.
- cardiolipin (1-18:1, 2-16:1, 3-16:0, 4-16:1) + 1-acylglycerophosphocholine (18:0) → monolysocardiolipin (2-16:1, 3-16:0, 4-16:1) + phosphatidylcholine (1-18:0, 2-18:1) in the mitochondrial membrane. MLCL (2-16:1, 3-16:0, 4-16:1):PC (1-18:0, 2-18:1) acyltransferase, mitochondrial membrane, encoded by TAZ1.
- monolysocardiolipin (2-16:1, 3-18:0, 4-16:1) + phosphatidylcholine (1-18:0, 2-18:1) → cardiolipin (1-18:1, 2-16:1, 3-18:0, 4-16:1) + 1-acylglycerophosphocholine (18:0) in the mitochondrial membrane. MLCL (2-16:1, 3-18:0, 4-16:1):PC (1-18:0, 2-18:1) acyltransferase, mitochondrial membrane, encoded by TAZ1.
- cardiolipin (1-18:1, 2-16:1, 3-18:0, 4-16:1) + 1-acylglycerophosphocholine (16:1) → monolysocardiolipin (2-16:1, 3-18:0, 4-16:1) + phosphatidylcholine (1-16:1, 2-18:1) in the mitochondrial membrane. MLCL (2-16:1, 3-18:0, 4-16:1):PC (1-16:1, 2-18:1) acyltransferase, mitochondrial membrane, encoded by TAZ1.
- monolysocardiolipin (2-16:1, 3-18:0, 4-16:1) + phosphatidylcholine (1-16:1, 2-16:1) → cardiolipin (1-16:1, 2-16:1, 3-18:0, 4-16:1) + 1-acylglycerophosphocholine (16:1) in the mitochondrial membrane. MLCL (2-16:1, 3-18:0, 4-16:1):PC (1-16:1, 2-16:1) acyltransferase, mitochondrial membrane, encoded by TAZ1.
- cardiolipin (1-16:1, 2-16:1, 3-18:0, 4-16:1) + 1-acylglycerophosphocholine (16:0) → monolysocardiolipin (2-16:1, 3-18:0, 4-16:1) + phosphatidylcholine (1-16:0, 2-16:1) in the mitochondrial membrane. MLCL (2-16:1, 3-18:0, 4-16:1):PC (1-16:0, 2-16:1) acyltransferase, mitochondrial membrane, encoded by TAZ1.
- monolysocardiolipin (2-16:1, 3-18:0, 4-16:1) + phosphatidylcholine (1-18:0, 2-16:1) → cardiolipin (1-16:1, 2-16:1, 3-18:0, 4-16:1) + 1-acylglycerophosphocholine (18:0) in the mitochondrial membrane. MLCL (2-16:1, 3-18:0, 4-16:1):PC (1-18:0, 2-16:1) acyltransferase, mitochondrial membrane, encoded by TAZ1.
- cardiolipin (1-16:1, 2-16:1, 3-18:0, 4-16:1) + 1-acylglycerophosphocholine (16:1) → monolysocardiolipin (2-16:1, 3-18:0, 4-16:1) + phosphatidylcholine (1-16:1, 2-16:1) in the mitochondrial membrane. MLCL (2-16:1, 3-18:0, 4-16:1):PC (1-16:1, 2-16:1) acyltransferase, mitochondrial membrane, encoded by TAZ1.
- monolysocardiolipin (2-16:1, 3-18:0, 4-16:1) + phosphatidylcholine (1-18:1, 2-16:1) → cardiolipin (1-16:1, 2-16:1, 3-18:0, 4-16:1) + 1-acylglycerophosphocholine (18:1) in the mitochondrial membrane. MLCL (2-16:1, 3-18:0, 4-16:1):PC (1-18:1, 2-16:1) acyltransferase, mitochondrial membrane, encoded by TAZ1.
- cardiolipin (1-16:1, 2-16:1, 3-18:0, 4-16:1) + 1-acylglycerophosphocholine (18:0) → monolysocardiolipin (2-16:1, 3-18:0, 4-16:1) + phosphatidylcholine (1-18:0, 2-16:1) in the mitochondrial membrane. MLCL (2-16:1, 3-18:0, 4-16:1):PC (1-18:0, 2-16:1) acyltransferase, mitochondrial membrane, encoded by TAZ1.
- monolysocardiolipin (2-16:1, 3-18:0, 4-16:1) + phosphatidylcholine (1-16:0, 2-18:1) → cardiolipin (1-18:1, 2-16:1, 3-18:0, 4-16:1) + 1-acylglycerophosphocholine (16:0) in the mitochondrial membrane. MLCL (2-16:1, 3-18:0, 4-16:1):PC (1-16:0, 2-18:1) acyltransferase, mitochondrial membrane, encoded by TAZ1.
- cardiolipin (1-18:1, 2-16:1, 3-18:0, 4-16:1) + 1-acylglycerophosphocholine (18:0) → monolysocardiolipin (2-16:1, 3-18:0, 4-16:1) + phosphatidylcholine (1-18:0, 2-18:1) in the mitochondrial membrane. MLCL (2-16:1, 3-18:0, 4-16:1):PC (1-18:0, 2-18:1) acyltransferase, mitochondrial membrane, encoded by TAZ1.
- monolysocardiolipin (2-16:1, 3-18:0, 4-16:1) + phosphatidylcholine (1-16:1, 2-18:1) → cardiolipin (1-18:1, 2-16:1, 3-18:0, 4-16:1) + 1-acylglycerophosphocholine (16:1) in the mitochondrial membrane. MLCL (2-16:1, 3-18:0, 4-16:1):PC (1-16:1, 2-18:1) acyltransferase, mitochondrial membrane, encoded by TAZ1.
- cardiolipin (1-18:1, 2-16:1, 3-18:0, 4-16:1) + 1-acylglycerophosphocholine (18:1) → monolysocardiolipin (2-16:1, 3-18:0, 4-16:1) + phosphatidylcholine (1-18:1, 2-18:1) in the mitochondrial membrane. MLCL (2-16:1, 3-18:0, 4-16:1):PC (1-18:1, 2-18:1) acyltransferase, mitochondrial membrane, encoded by TAZ1.
- monolysocardiolipin (2-18:1, 3-16:0, 4-16:1) + phosphatidylcholine (1-18:1, 2-18:1) → 1-acylglycerophosphocholine (18:1) + cardiolipin (1-18:1, 2-18:1, 3-16:0, 4-16:1) in the mitochondrial membrane. MLCL (2-18:1, 3-16:0, 4-16:1):PC (1-18:1, 2-18:1) acyltransferase, mitochondrial membrane, encoded by TAZ1.
- cardiolipin (1-16:1, 2-16:1, 3-18:0, 4-16:1) + 1-acylglycerophosphocholine (18:1) → monolysocardiolipin (2-16:1, 3-18:0, 4-16:1) + phosphatidylcholine (1-18:1, 2-16:1) in the mitochondrial membrane. MLCL (2-16:1, 3-18:0, 4-16:1):PC (1-18:1, 2-16:1) acyltransferase, mitochondrial membrane, encoded by TAZ1.
- monolysocardiolipin (2-16:1, 3-16:0, 4-18:1) + phosphatidylcholine (1-18:1, 2-16:1) → cardiolipin (1-16:1, 2-16:1, 3-16:0, 4-18:1) + 1-acylglycerophosphocholine (18:1) in the mitochondrial membrane. MLCL (2-16:1, 3-16:0, 4-18:1):PC (1-18:1, 2-16:1) acyltransferase, mitochondrial membrane, encoded by TAZ1.
- H2O + cardiolipin (1-16:1, 2-16:1, 3-16:0, 4-18:1) → H+ + palmitate + monolysocardiolipin (1-16:1, 2-16:1, 4-18:1) in the mitochondrial membrane. CL (1-16:1, 2-16:1, 3-16:0, 4-18:1) phospholipase (3-position), mitochondrial membrane, encoded by CLD1.
- monolysocardiolipin (1-16:1, 2-16:1, 4-18:1) + phosphatidylcholine (1-16:0, 2-16:1) → cardiolipin (1-16:1, 2-16:1, 3-16:1, 4-18:1) + 1-acylglycerophosphocholine (16:0) in the mitochondrial membrane. MLCL (1-16:1, 2-16:1, 4-18:1):PC (1-16:0, 2-16:1) acyltransferase, mitochondrial membrane, encoded by TAZ1.
- cardiolipin (1-16:1, 2-16:1, 3-16:1, 4-18:1) + 1-acylglycerophosphocholine (16:0) → monolysocardiolipin (1-16:1, 2-16:1, 4-18:1) + phosphatidylcholine (1-16:0, 2-16:1) in the mitochondrial membrane. MLCL (1-16:1, 2-16:1, 4-18:1):PC (1-16:0, 2-16:1) acyltransferase, mitochondrial membrane, encoded by TAZ1.
- monolysocardiolipin (1-16:1, 2-16:1, 4-18:1) + phosphatidylcholine (1-16:1, 2-16:1) → cardiolipin (1-16:1, 2-16:1, 3-16:1, 4-18:1) + 1-acylglycerophosphocholine (16:1) in the mitochondrial membrane. MLCL (1-16:1, 2-16:1, 4-18:1):PC (1-16:1, 2-16:1) acyltransferase, mitochondrial membrane, encoded by TAZ1.
- cardiolipin (1-16:1, 2-16:1, 3-16:1, 4-18:1) + 1-acylglycerophosphocholine (16:1) → monolysocardiolipin (1-16:1, 2-16:1, 4-18:1) + phosphatidylcholine (1-16:1, 2-16:1) in the mitochondrial membrane. MLCL (1-16:1, 2-16:1, 4-18:1):PC (1-16:1, 2-16:1) acyltransferase, mitochondrial membrane, encoded by TAZ1.
- monolysocardiolipin (1-16:1, 2-16:1, 4-18:1) + phosphatidylcholine (1-18:0, 2-16:1) → cardiolipin (1-16:1, 2-16:1, 3-16:1, 4-18:1) + 1-acylglycerophosphocholine (18:0) in the mitochondrial membrane. MLCL (1-16:1, 2-16:1, 4-18:1):PC (1-18:0, 2-16:1) acyltransferase, mitochondrial membrane, encoded by TAZ1.
- cardiolipin (1-16:1, 2-16:1, 3-16:1, 4-18:1) + 1-acylglycerophosphocholine (18:0) → monolysocardiolipin (1-16:1, 2-16:1, 4-18:1) + phosphatidylcholine (1-18:0, 2-16:1) in the mitochondrial membrane. MLCL (1-16:1, 2-16:1, 4-18:1):PC (1-18:0, 2-16:1) acyltransferase, mitochondrial membrane, encoded by TAZ1.